Nucleotides in an organism or community that the file does not name
Subsystem of Acacae.tcds.top4.gramPosN.cim8.manual (NoraBeier/cAAMsGEMs_of_SIHUMIx), a genome-scale metabolic model of an organism or community that the file does not name. It holds 3 reactions and 2 genes.
The model file names no subsystems; reactions are grouped by the subsystem or pathway that their identifiers have in BiGG, VMH, KEGG or MetaCyc, so a group may be only a fragment of its pathway.

1. Adenylate kinase (d form) (ADKd)
   DAMP + DATP ⇌ 2 DADP  (cytosol)
   Genes: lcl_CP036345_1_prot_QMW70104_1_360
   MetaNetX MNXR95454

2. ADPglucose diphosphatase (ADPGLC), EC 3.6.1.13, 3.6.1.21, 3.6.1.9
   ADPglucose + H2O → AMP + D-Glucose 1-phosphate + 2 H+  (cytosol)
   Genes: lcl_CP036345_1_prot_QMW71584_1_1950
   KEGG R00951; MetaNetX MNXR95478

3. 3'-Phospho-5'-adenylyl sulfate 3'-phosphohydrolase (BPNT2), EC 3.1.3.7
   H2O + 3'-Phosphoadenylyl sulfate → Adenosine 5'-phosphosulfate + Phosphate  (cytosol)
   KEGG R00508; MetaNetX MNXR96322

Genes: lcl_CP036345_1_prot_QMW70104_1_360, lcl_CP036345_1_prot_QMW71584_1_1950